# De Novo Triacylglycerol Biosynthesis TG(i-22:0/14:0/i-18:0) (SMP0104229, PW105269)

Organism: Mus musculus
Category: Metabolic
Propagated by homology from PW042594

## Summary
A triglyceride (TG, triacylglycerol, TAG, or triacylglyceride) is an ester derived from glycerol and three fatty acids. Triglycerides are the main constituents of body fat in humans and other animals, as well as vegetable fat. They are also present in the blood to enable the bidirectional transference of adipose fat and blood glucose from the liver, and are a major component of human skin oils (Wikipedia). De novo biosynthesis of triglycerides is also known as the phosphatidic acid pathway, and it is mainly associated with the liver and adipose tissue. All membrane-localized enzymes are coloured dark green in the image. First, dihydroxyacetone phosphate (or glycerone phosphate) from glycolysis is used by the cytosolic enzyme glycerol-3-phosphate dehydrogenase [NAD(+)] to synthesize sn-glycerol 3-phosphate. Second, the mitochondrial outer membrane enzyme glycerol-3-phosphate acyltransferase esterifies an acyl-group to the sn-1 position of sn-glycerol 3-phosphate to form 1-acyl-sn-glycerol 3-phosphate (lysophosphatidic acid or LPA). The next three steps are localized to the endoplasmic reticulum membrane. The enzyme 1-acyl-sn-glycerol-3-phosphate acyltransferase converts LPA into phosphatidic acid (1,2-diacyl-sn-glycerol 3-phosphate) by esterifying an acyl-group to the sn-2 position of the glycerol backbone. Next, magnesium-dependent phosphatidate phosphatase catalyzes the conversion of phosphatidic acid into diacylglycerol. Last, the enzyme diacylglycerol O-acyltransferase synthesizes triacylglycerol from diacylglycerol and a fatty acyl-CoA.

## Reactions and transport
1. NADH + Dihydroxyacetone phosphate + Hydrogen Ion => NAD + Glycerol 3-phosphate; catalyst: Glycerol-3-phosphate dehydrogenase [NAD(+)], cytoplasmic (Gpd1)
2. Isodocosanoyl-CoA + Glycerol 3-phosphate => Coenzyme A + LPA(i-22:0/0:0); catalyst: Glycerol-3-phosphate acyltransferase 1, mitochondrial (Gpam)
3. Transport: LPA(i-22:0/0:0) [Mitochondrial Outer Membrane] => LPA(i-22:0/0:0) [Endoplasmic Reticulum Membrane]
4. LPA(i-22:0/0:0) + Tetradecanoyl-CoA => Coenzyme A + PA(i-22:0/14:0); catalyst: 1-acyl-sn-glycerol-3-phosphate acyltransferase beta (Agpat2)
5. PA(i-22:0/14:0) + Water => DG(i-22:0/14:0/0:0) + Phosphate; catalyst: Phosphatidate phosphatase LPIN1 (Lpin1)
6. DG(i-22:0/14:0/0:0) + Isooctadecanoyl-CoA => Coenzyme A + TG(i-22:0/14:0/i-18:0); catalyst: Diacylglycerol O-acyltransferase 1 (Dgat1)

## Linked pathways
Glycolysis via Dihydroxyacetone phosphate

## Proteins
Diacylglycerol O-acyltransferase 1 (Dgat1, Q9Z2A7); Glycerol-3-phosphate acyltransferase 1, mitochondrial (Gpam, Q61586); Phosphatidate phosphatase LPIN1 (Lpin1, Q91ZP3); 1-acyl-sn-glycerol-3-phosphate acyltransferase beta (Agpat2, Q8K3K7); Glycerol-3-phosphate dehydrogenase [NAD(+)], cytoplasmic (Gpd1, P13707)

## Metabolites
Coenzyme A; DG(i-22:0/14:0/0:0); Dihydroxyacetone phosphate; Glycerol 3-phosphate; Hydrogen Ion; Isodocosanoyl-CoA; Isooctadecanoyl-CoA; LPA(i-22:0/0:0); NAD; NADH; PA(i-22:0/14:0); Phosphate; TG(i-22:0/14:0/i-18:0); Tetradecanoyl-CoA; Water

## References
PMID 8944226